One subsystem of KBase model GCF_000017805.1, a genome-scale metabolic model of Roseiflexus castenholzii DSM 13941: 7 reactions and 6 genes.
The model file names no subsystems; reactions are grouped by the subsystem or pathway that their identifiers have in BiGG, VMH, KEGG or MetaCyc, so a group may be only a fragment of its pathway.

1. ATP:4-amino-5-hydroxymethyl-2-methylpyrimidine 5-phosphotransferase, EC 2.7.1.49
   ATP + Toxopyrimidine <=> ADP + H+ + 4-Amino-5-phosphomethyl-2-methylpyrimidine  (cytosol)
   Genes: RCAS_RS21405 and RCAS_RS05040 and RCAS_RS06720

2. ATP:4-amino-2-methyl-5-phosphomethylpyrimidine phosphotransferase, EC 2.7.4.7
   ATP + H+ + 4-Amino-5-phosphomethyl-2-methylpyrimidine <=> ADP + 4-Amino-2-methyl-5-diphosphomethylpyrimidine  (cytosol)
   Genes: RCAS_RS21405 and RCAS_RS05040 and RCAS_RS06720

3. 2-methyl-4-amino-5-hydroxymethylpyrimidine-diphosphate:4-methyl-5-(2-phosphoethyl)-thiazole 2-methyl-4-aminopyridine-5-methenyltransferase, EC 2.5.1.3
   4-Methyl-5--2-phosphoethyl-thiazole + 4-Amino-2-methyl-5-diphosphomethylpyrimidine <=> PPi + Thiamine phosphate  (cytosol)
   Genes: RCAS_RS21375

4. ATP:thiamin-phosphate phosphotransferase, EC 2.7.4.16
   ATP + H+ + Thiamine phosphate => ADP + TPP  (cytosol)

5. ATP:thiamine diphosphotransferase, EC 2.7.6.2
   ATP + Thiamin <=> AMP + TPP + H+  (cytosol)
   Genes: RCAS_RS18660

6. ATP:4-methyl-5-(2-hydroxyethyl)-thiazole 2-phosphotransferase, EC 2.7.1.50
   ATP + 4-Methyl-5--2-hydroxyethyl-thiazole <=> ADP + H+ + 4-Methyl-5--2-phosphoethyl-thiazole  (cytosol)
   Genes: RCAS_RS21380

7. 1-Deoxy-D-xylulose-5-phosphate pyruvate-lyase (carboxylating), EC 2.2.1.7
   Pyruvate + H+ + Glyceraldehyde3-phosphate => CO2 + 1-deoxy-D-xylulose5-phosphate  (cytosol)

Subsystem: Thiamine metabolism